One subsystem of blankName (saracardoso/Metabolic_Models), a genome-scale metabolic model of Homo sapiens: 4034 reactions and 586 genes (part 10 of 22).

- 5beta-cholestane-3alpha,7alpha-diol [cytosol] → 5beta-cholestane-3alpha,7alpha-diol [mitochondria]. MAR01679, no gene assigned. PMID 12543708. MetaNetX MNXR105426, MNXR125301. Closed in the default model.
- 3alpha,7alpha-dihydroxy-5beta-cholestanate [cytosol] → 3alpha,7alpha-dihydroxy-5beta-cholestanate [mitochondria]. MAR01694 (EC 2.3.1.176, 2.3.1.16), encoded by ACAA1 or HADHB or MYO5B or ACAA2. PMID 12543708. MetaNetX MNXR125300. Closed in the default model.
- 3alpha,7alpha-dihydroxy-5beta-cholestanate [mitochondria] → 3alpha,7alpha-dihydroxy-5beta-cholestanate [peroxisome]. Lipid, Flip-Flop Intracellular Transport (EC 4.1.1.34), no gene assigned. PMID 12840657. MetaNetX MNXR97377. Closed in the default model.
- 3alpha,7alpha-dihydroxy-5beta-cholestanate [cytosol] ⇌ 3alpha,7alpha-dihydroxy-5beta-cholestanate [endoplasmic reticulum]. MAR01695, no gene assigned. PMID 12543708. MetaNetX MNXR97377.
- 3alpha,7alpha-dihydroxy-5beta-cholestanate [cytosol] + ATP [cytosol] + H2O [cytosol] → 3alpha,7alpha-dihydroxy-5beta-cholestanate [peroxisome] + ADP [cytosol] + H+ [cytosol] + Pi [cytosol]. MAR01696, encoded by ABCD3. PMID 17173541. MetaNetX MNXR106327.
- 25(R)DHCA-CoA [cytosol] ⇌ 25(R)DHCA-CoA [peroxisome]. MAR01701, no gene assigned. PMID 12543708. MetaNetX MNXR105428, MNXR125299.
- 25(R)DHCA-CoA [endoplasmic reticulum] + 2 ATP [endoplasmic reticulum] + 2 H2O [endoplasmic reticulum] → 25(R)DHCA-CoA [peroxisome] + 2 ADP [endoplasmic reticulum] + 2 H+ [endoplasmic reticulum] + 2 Pi [endoplasmic reticulum]. MAR01702, no gene assigned. PMID 12543708, 17034878. MetaNetX MNXR105423. Closed in the default model.
- chenodeoxycholoyl-CoA [cytosol] → chenodeoxycholoyl-CoA [peroxisome]. MAR01717, no gene assigned. PMID 10884298, 6469982. MetaNetX MNXR105425. Closed in the default model.
- chenodeoxycholoyl-CoA [cytosol] ⇌ chenodeoxycholoyl-CoA [endoplasmic reticulum]. MAR01725, no gene assigned. PMID 10884298, 6469982. MetaNetX MNXR105425.
- 5beta-cholestan-3alpha,7alpha,12alpha,24(S)-tetrol [cytosol] → 5beta-cholestan-3alpha,7alpha,12alpha,24(S)-tetrol [mitochondria]. MAR01744, no gene assigned. PMID 12543708. MetaNetX MNXR125307.
- 5beta-cholestan-3alpha,7alpha,24(S)-triol [cytosol] → 5beta-cholestan-3alpha,7alpha,24(S)-triol [mitochondria]. MAR01745, no gene assigned. PMID 12543708. MetaNetX MNXR125302.
- tetraHCA [mitochondria] → tetraHCA [cytosol]. MAR01752, no gene assigned. PMID 12543708. MetaNetX MNXR125303.
- 3,7,24THCA [mitochondria] → 3,7,24THCA [cytosol]. MAR01753, no gene assigned. PMID 12543708. MetaNetX MNXR125308.
- 25(R)TetraHCA-CoA [cytosol] → 25(R)TetraHCA-CoA [peroxisome]. MAR01758, no gene assigned. PMID 12543708. MetaNetX MNXR125305.
- 3,7,24THCA-CoA [cytosol] → 3,7,24THCA-CoA [peroxisome]. MAR01759, no gene assigned. PMID 12543708. MetaNetX MNXR125304.
- 27-hydroxycholesterol [cytosol] → 27-hydroxycholesterol [mitochondria]. MAR01764, no gene assigned. Closed in the default model.
- 5beta-cholestane-3alpha,7alpha,12alpha,26-tetrol [cytosol] → 5beta-cholestane-3alpha,7alpha,12alpha,26-tetrol [mitochondria]. MAR01772, no gene assigned. PMID 12543708. MetaNetX MNXR125311. Closed in the default model.
- 5beta-cholestane-3alpha,7alpha,26-triol [cytosol] → 5beta-cholestane-3alpha,7alpha,26-triol [mitochondria]. MAR01774, no gene assigned. PMID 12543708. MetaNetX MNXR105426, MNXR125310. Closed in the default model.
- chenodiol [cytosol] ⇌ chenodiol [endoplasmic reticulum]. MAR01854, no gene assigned. PMID 15975683. MetaNetX MNXR105415.
- 2 ATP [peroxisome] + 2 H2O [peroxisome] + taurocholate [peroxisome] → 2 ADP [peroxisome] + 2 H+ [peroxisome] + 2 Pi [peroxisome] + taurocholate [extracellular]. MAR01857, no gene assigned. PMID 12663868, 14716480, 15209530, 15297262, 1599411, 17416343, 9068608. MetaNetX MNXR104744. Closed in the default model.
- Na+ [extracellular] + taurocholate [extracellular] → Na+ [cytosol] + taurocholate [cytosol]. MAR01855, encoded by SLC10A1. PMID 6469982. Closed in the default model.
- taurocholate [extracellular] → taurocholate [cytosol]. Bile Acid Intracellular Transport (EC 6.2.1.5), no gene assigned. MetaNetX MNXR104745. Closed in the default model.
- ATP [cytosol] + H2O [cytosol] + taurocholate [extracellular] → ADP [cytosol] + H+ [cytosol] + Pi [cytosol] + taurocholate [cytosol]. Bile Acid Transport by ABCa8, encoded by ABCA8. Rhea 65965, 65964. Closed in the default model.
- 2 ATP [peroxisome] + 2 H2O [peroxisome] + taurochenodeoxycholate [peroxisome] → 2 ADP [peroxisome] + 2 H+ [peroxisome] + 2 Pi [peroxisome] + taurochenodeoxycholate [extracellular]. MAR01861, no gene assigned. PMID 15297262, 17416343. MetaNetX MNXR105431. Closed in the default model.
- taurochenodeoxycholate [extracellular] → taurochenodeoxycholate [cytosol]. Bile Acid Intracellular Transport (EC 4.2.1.17), no gene assigned. MetaNetX MNXR104750. Closed in the default model.
- taurochenodeoxycholate [peroxisome] ⇌ taurochenodeoxycholate [cytosol]. Bile Acid Intracellular Transport, no gene assigned. MetaNetX MNXR104750.
- NADH [mitochondria] + NADP+ [mitochondria] + H+ [inner mitochondria] → H+ [mitochondria] + NAD+ [mitochondria] + NADPH [mitochondria]. MAR04271 (EC 1.6.1.1, 1.6.1.2), encoded by NNT. PMID 10216162, 12223207. Rhea 47994, 47992; KEGG R00112; MetaNetX MNXR101898, MNXR104804.
- 1-acylglycerol-chylomicron pool [extracellular] → 1-acylglycerol-chylomicron pool [cytosol]. MAR00004, no gene assigned. Closed in the default model.
- NEFA blood pool in → 0.0048 (10Z)-heptadecenoic acid + 0.0016 (11Z,14Z)-eicosadienoic acid + 0.0016 (11Z,14Z,17Z)-eicosatrienoic acid + 0.0001 (13Z)-eicosenoic acid + 0.0001 (13Z)-octadecenoic acid + 0.0001 (13Z,16Z)-docosadienoic acid + 0.0001 (4Z,7Z,10Z,13Z,16Z)-DPA + 0.0001 (6Z,9Z)-octadecadienoic acid + 0.0001 (6Z,9Z,12Z,15Z,18Z)-TPA + 0.0001 (6Z,9Z,12Z,15Z,18Z,21Z)-THA + 0.0001 (7Z)-octadecenoic acid + 0.0001 (7Z)-tetradecenoic acid + 0.0001 (9E)-tetradecenoic acid + 0.0001 (9Z,12Z,15Z,18Z)-TTA + 0.0001 (9Z,12Z,15Z,18Z,21Z)-TPA + 0.0001 10,13,16,19-docosatetraenoic acid + 0.0001 10,13,16-docosatriynoic acid + 0.0001 12,15,18,21-tetracosatetraenoic acid + 0.0001 13,16,19-docosatrienoic acid + 0.0001 7-palmitoleic acid + 0.0001 8,11-eicosadienoic acid + 0.0001 9-eicosenoic acid + 0.0001 9-heptadecylenic acid + 0.0017 adrenic acid + 0.0137 arachidonate + 0.0007 behenic acid + 0.0005 cerotic acid + 0.0001 cis-cetoleic acid + 0.0002 cis-erucic acid + 0.0001 cis-gondoic acid + 0.0001 cis-vaccenic acid + 0.0046 DHA + 0.0025 dihomo-gamma-linolenate + 0.0019 DPA + 0.0011 eicosanoate + 0.0001 elaidate + 0.002 EPA + 0.0048 gamma-linolenate + 0.0001 henicosanoic acid + 0.0034 lauric acid + 0.0012 lignocerate + 0.071 linoleate + 0.0005 linolenate + 0.0056 margaric acid + 0.0005 mead acid + 0.0283 myristic acid + 0.0003 nervonic acid + 0.0001 nonadecylic acid + 0.3746 oleate + 0.0001 omega-3-arachidonic acid + 0.2949 palmitate + 0.0686 palmitolate + 0.003 pentadecylic acid + 0.0001 physeteric acid + 0.1031 stearate + 0.0001 stearidonic acid + 0.0002 tricosanoic acid + 0.0001 tridecylic acid + 0.0001 ximenic acid in the extracellular. MAR00015, no gene assigned. Closed in the default model.
- (10Z)-heptadecenoic acid [extracellular] → (10Z)-heptadecenoic acid [cytosol]. MAR00240, encoded by SLC27A6 or FABP3 or SLC27A1 or CD36 or SLC27A3 or FABP2 or FABP1 or FABP7 or FABP5 or SLC27A4 or FABP6 or FABP4 or FABP12 or FABP9.
- (10Z)-heptadecenoic acid [cytosol] + ATP [cytosol] + H2O [cytosol] → (10Z)-heptadecenoic acid [extracellular] + ADP [cytosol] + H+ [cytosol] + Pi [cytosol]. MAR00243, encoded by ABCA1.
- (11Z,14Z)-eicosadienoic acid [extracellular] → (11Z,14Z)-eicosadienoic acid [cytosol]. MAR00428, encoded by SLC27A6 or FABP3 or SLC27A1 or CD36 or SLC27A3 or FABP2 or FABP1 or FABP7 or FABP5 or SLC27A4 or FABP6 or FABP4 or FABP12 or FABP9.
- (11Z,14Z)-eicosadienoic acid [cytosol] + ATP [cytosol] + H2O [cytosol] → (11Z,14Z)-eicosadienoic acid [extracellular] + ADP [cytosol] + H+ [cytosol] + Pi [cytosol]. MAR00431, encoded by ABCA1.
- (11Z,14Z,17Z)-eicosatrienoic acid [extracellular] → (11Z,14Z,17Z)-eicosatrienoic acid [cytosol]. MAR00380, encoded by SLC27A6 or FABP3 or SLC27A1 or CD36 or SLC27A3 or FABP2 or FABP1 or FABP7 or FABP5 or SLC27A4 or FABP6 or FABP4 or FABP12 or FABP9.
- (11Z,14Z,17Z)-eicosatrienoic acid [cytosol] + ATP [cytosol] + H2O [cytosol] → (11Z,14Z,17Z)-eicosatrienoic acid [extracellular] + ADP [cytosol] + H+ [cytosol] + Pi [cytosol]. MAR00383, encoded by ABCA1.
- (13Z)-eicosenoic acid [extracellular] → (13Z)-eicosenoic acid [cytosol]. MAR00288, encoded by SLC27A6 or FABP3 or SLC27A1 or CD36 or SLC27A3 or FABP2 or FABP1 or FABP7 or FABP5 or SLC27A4 or FABP6 or FABP4 or FABP12 or FABP9.
- (13Z)-eicosenoic acid [cytosol] + ATP [cytosol] + H2O [cytosol] → (13Z)-eicosenoic acid [extracellular] + ADP [cytosol] + H+ [cytosol] + Pi [cytosol]. MAR00291, encoded by ABCA1.
- (13Z)-octadecenoic acid [extracellular] → (13Z)-octadecenoic acid [cytosol]. MAR00254, encoded by SLC27A6 or FABP3 or SLC27A1 or CD36 or SLC27A3 or FABP2 or FABP1 or FABP7 or FABP5 or SLC27A4 or FABP6 or FABP4 or FABP12 or FABP9.
- (13Z)-octadecenoic acid [cytosol] + ATP [cytosol] + H2O [cytosol] → (13Z)-octadecenoic acid [extracellular] + ADP [cytosol] + H+ [cytosol] + Pi [cytosol]. MAR00257, encoded by ABCA1.
- (13Z,16Z)-docosadienoic acid [extracellular] → (13Z,16Z)-docosadienoic acid [cytosol]. MAR00432, encoded by SLC27A6 or FABP3 or SLC27A1 or CD36 or SLC27A3 or FABP2 or FABP1 or FABP7 or FABP5 or SLC27A4 or FABP6 or FABP4 or FABP12 or FABP9.
- (13Z,16Z)-docosadienoic acid [cytosol] + ATP [cytosol] + H2O [cytosol] → (13Z,16Z)-docosadienoic acid [extracellular] + ADP [cytosol] + H+ [cytosol] + Pi [cytosol]. MAR00435, encoded by ABCA1.
- (4Z,7Z,10Z,13Z,16Z)-DPA [extracellular] → (4Z,7Z,10Z,13Z,16Z)-DPA [cytosol]. MAR00424, encoded by SLC27A6 or FABP3 or SLC27A1 or CD36 or SLC27A3 or FABP2 or FABP1 or FABP7 or FABP5 or SLC27A4 or FABP6 or FABP4 or FABP12 or FABP9.
- (4Z,7Z,10Z,13Z,16Z)-DPA [cytosol] + ATP [cytosol] + H2O [cytosol] → (4Z,7Z,10Z,13Z,16Z)-DPA [extracellular] + ADP [cytosol] + H+ [cytosol] + Pi [cytosol]. MAR00427, encoded by ABCA1.
- (6Z,9Z)-octadecadienoic acid [extracellular] → (6Z,9Z)-octadecadienoic acid [cytosol]. MAR00274, encoded by SLC27A6 or FABP3 or SLC27A1 or CD36 or SLC27A3 or FABP2 or FABP1 or FABP7 or FABP5 or SLC27A4 or FABP6 or FABP4 or FABP12 or FABP9.
- (6Z,9Z)-octadecadienoic acid [cytosol] + ATP [cytosol] + H2O [cytosol] → (6Z,9Z)-octadecadienoic acid [extracellular] + ADP [cytosol] + H+ [cytosol] + Pi [cytosol]. MAR00277, encoded by ABCA1.
- (6Z,9Z,12Z,15Z,18Z)-TPA [extracellular] → (6Z,9Z,12Z,15Z,18Z)-TPA [cytosol]. MAR00420, encoded by SLC27A6 or FABP3 or SLC27A1 or CD36 or SLC27A3 or FABP2 or FABP1 or FABP7 or FABP5 or SLC27A4 or FABP6 or FABP4 or FABP12 or FABP9.
- (6Z,9Z,12Z,15Z,18Z)-TPA [cytosol] + ATP [cytosol] + H2O [cytosol] → (6Z,9Z,12Z,15Z,18Z)-TPA [extracellular] + ADP [cytosol] + H+ [cytosol] + Pi [cytosol]. MAR00423, encoded by ABCA1.
- (6Z,9Z,12Z,15Z,18Z,21Z)-THA [extracellular] → (6Z,9Z,12Z,15Z,18Z,21Z)-THA [cytosol]. MAR00372, encoded by SLC27A6 or FABP3 or SLC27A1 or CD36 or SLC27A3 or FABP2 or FABP1 or FABP7 or FABP5 or SLC27A4 or FABP6 or FABP4 or FABP12 or FABP9.
- (6Z,9Z,12Z,15Z,18Z,21Z)-THA [cytosol] + ATP [cytosol] + H2O [cytosol] → (6Z,9Z,12Z,15Z,18Z,21Z)-THA [extracellular] + ADP [cytosol] + H+ [cytosol] + Pi [cytosol]. MAR00375, encoded by ABCA1.
- (7Z)-octadecenoic acid [extracellular] → (7Z)-octadecenoic acid [cytosol]. MAR00270, encoded by SLC27A6 or FABP3 or SLC27A1 or CD36 or SLC27A3 or FABP2 or FABP1 or FABP7 or FABP5 or SLC27A4 or FABP6 or FABP4 or FABP12 or FABP9.
- (7Z)-octadecenoic acid [cytosol] + ATP [cytosol] + H2O [cytosol] → (7Z)-octadecenoic acid [extracellular] + ADP [cytosol] + H+ [cytosol] + Pi [cytosol]. MAR00273, encoded by ABCA1.
- (7Z)-tetradecenoic acid [extracellular] → (7Z)-tetradecenoic acid [cytosol]. MAR00203, encoded by SLC27A6 or FABP3 or SLC27A1 or CD36 or SLC27A3 or FABP2 or FABP1 or FABP7 or FABP5 or SLC27A4 or FABP6 or FABP4 or FABP12 or FABP9.
- (7Z)-tetradecenoic acid [cytosol] + ATP [cytosol] + H2O [cytosol] → (7Z)-tetradecenoic acid [extracellular] + ADP [cytosol] + H+ [cytosol] + Pi [cytosol]. MAR00207, encoded by ABCA1.
- (9E)-tetradecenoic acid [extracellular] → (9E)-tetradecenoic acid [cytosol]. MAR00199, encoded by SLC27A6 or FABP3 or SLC27A1 or CD36 or SLC27A3 or FABP2 or FABP1 or FABP7 or FABP5 or SLC27A4 or FABP6 or FABP4 or FABP12 or FABP9.
- (9E)-tetradecenoic acid [cytosol] + ATP [cytosol] + H2O [cytosol] → (9E)-tetradecenoic acid [extracellular] + ADP [cytosol] + H+ [cytosol] + Pi [cytosol]. MAR00202, encoded by ABCA1.
- (9Z,12Z,15Z,18Z)-TTA [extracellular] → (9Z,12Z,15Z,18Z)-TTA [cytosol]. MAR00416, encoded by SLC27A6 or FABP3 or SLC27A1 or CD36 or SLC27A3 or FABP2 or FABP1 or FABP7 or FABP5 or SLC27A4 or FABP6 or FABP4 or FABP12 or FABP9.
- (9Z,12Z,15Z,18Z)-TTA [cytosol] + ATP [cytosol] + H2O [cytosol] → (9Z,12Z,15Z,18Z)-TTA [extracellular] + ADP [cytosol] + H+ [cytosol] + Pi [cytosol]. MAR00419, encoded by ABCA1.
- (9Z,12Z,15Z,18Z,21Z)-TPA [extracellular] → (9Z,12Z,15Z,18Z,21Z)-TPA [cytosol]. MAR00368, encoded by SLC27A6 or FABP3 or SLC27A1 or CD36 or SLC27A3 or FABP2 or FABP1 or FABP7 or FABP5 or SLC27A4 or FABP6 or FABP4 or FABP12 or FABP9.
- (9Z,12Z,15Z,18Z,21Z)-TPA [cytosol] + ATP [cytosol] + H2O [cytosol] → (9Z,12Z,15Z,18Z,21Z)-TPA [extracellular] + ADP [cytosol] + H+ [cytosol] + Pi [cytosol]. MAR00371, encoded by ABCA1.
- 10,13,16,19-docosatetraenoic acid [extracellular] → 10,13,16,19-docosatetraenoic acid [cytosol]. MAR00388, encoded by SLC27A6 or FABP3 or SLC27A1 or CD36 or SLC27A3 or FABP2 or FABP1 or FABP7 or FABP5 or SLC27A4 or FABP6 or FABP4 or FABP12 or FABP9.
- 10,13,16,19-docosatetraenoic acid [cytosol] + ATP [cytosol] + H2O [cytosol] → 10,13,16,19-docosatetraenoic acid [extracellular] + ADP [cytosol] + H+ [cytosol] + Pi [cytosol]. MAR00391, encoded by ABCA1.
- 10,13,16-docosatriynoic acid [extracellular] → 10,13,16-docosatriynoic acid [cytosol]. MAR00436, encoded by SLC27A6 or FABP3 or SLC27A1 or CD36 or SLC27A3 or FABP2 or FABP1 or FABP7 or FABP5 or SLC27A4 or FABP6 or FABP4 or FABP12 or FABP9.
- 10,13,16-docosatriynoic acid [cytosol] + ATP [cytosol] + H2O [cytosol] → 10,13,16-docosatriynoic acid [extracellular] + ADP [cytosol] + H+ [cytosol] + Pi [cytosol]. MAR00439, encoded by ABCA1.
- 12,15,18,21-tetracosatetraenoic acid [extracellular] → 12,15,18,21-tetracosatetraenoic acid [cytosol]. MAR00392, encoded by SLC27A6 or FABP3 or SLC27A1 or CD36 or SLC27A3 or FABP2 or FABP1 or FABP7 or FABP5 or SLC27A4 or FABP6 or FABP4 or FABP12 or FABP9.
- 12,15,18,21-tetracosatetraenoic acid [cytosol] + ATP [cytosol] + H2O [cytosol] → 12,15,18,21-tetracosatetraenoic acid [extracellular] + ADP [cytosol] + H+ [cytosol] + Pi [cytosol]. MAR00395, encoded by ABCA1.
- 13,16,19-docosatrienoic acid [extracellular] → 13,16,19-docosatrienoic acid [cytosol]. MAR00384, encoded by SLC27A6 or FABP3 or SLC27A1 or CD36 or SLC27A3 or FABP2 or FABP1 or FABP7 or FABP5 or SLC27A4 or FABP6 or FABP4 or FABP12 or FABP9.
- 13,16,19-docosatrienoic acid [cytosol] + ATP [cytosol] + H2O [cytosol] → 13,16,19-docosatrienoic acid [extracellular] + ADP [cytosol] + H+ [cytosol] + Pi [cytosol]. MAR00387, encoded by ABCA1.
- 7-palmitoleic acid [extracellular] → 7-palmitoleic acid [cytosol]. MAR00232, encoded by SLC27A6 or FABP3 or SLC27A1 or CD36 or SLC27A3 or FABP2 or FABP1 or FABP7 or FABP5 or SLC27A4 or FABP6 or FABP4 or FABP12 or FABP9.
- 7-palmitoleic acid [cytosol] + ATP [cytosol] + H2O [cytosol] → 7-palmitoleic acid [extracellular] + ADP [cytosol] + H+ [cytosol] + Pi [cytosol]. MAR00235, encoded by ABCA1.
- 8,11-eicosadienoic acid [extracellular] → 8,11-eicosadienoic acid [cytosol]. MAR00300, encoded by SLC27A6 or FABP3 or SLC27A1 or CD36 or SLC27A3 or FABP2 or FABP1 or FABP7 or FABP5 or SLC27A4 or FABP6 or FABP4 or FABP12 or FABP9.
- 8,11-eicosadienoic acid [cytosol] + ATP [cytosol] + H2O [cytosol] → 8,11-eicosadienoic acid [extracellular] + ADP [cytosol] + H+ [cytosol] + Pi [cytosol]. MAR00303, encoded by ABCA1.
- 9-eicosenoic acid [extracellular] → 9-eicosenoic acid [cytosol]. MAR00296, encoded by SLC27A6 or FABP3 or SLC27A1 or CD36 or SLC27A3 or FABP2 or FABP1 or FABP7 or FABP5 or SLC27A4 or FABP6 or FABP4 or FABP12 or FABP9.
- 9-eicosenoic acid [cytosol] + ATP [cytosol] + H2O [cytosol] → 9-eicosenoic acid [extracellular] + ADP [cytosol] + H+ [cytosol] + Pi [cytosol]. MAR00299, encoded by ABCA1.
- 9-heptadecylenic acid [extracellular] → 9-heptadecylenic acid [cytosol]. MAR00244, encoded by SLC27A6 or FABP3 or SLC27A1 or CD36 or SLC27A3 or FABP2 or FABP1 or FABP7 or FABP5 or SLC27A4 or FABP6 or FABP4 or FABP12 or FABP9.
- 9-heptadecylenic acid [cytosol] + ATP [cytosol] + H2O [cytosol] → 9-heptadecylenic acid [extracellular] + ADP [cytosol] + H+ [cytosol] + Pi [cytosol]. MAR00247, encoded by ABCA1.
- adrenic acid [extracellular] → adrenic acid [cytosol]. MAR00412, encoded by SLC27A6 or FABP3 or SLC27A1 or CD36 or SLC27A3 or FABP2 or FABP1 or FABP7 or FABP5 or SLC27A4 or FABP6 or FABP4 or FABP12 or FABP9.
- adrenic acid [cytosol] + ATP [cytosol] + H2O [cytosol] → ADP [cytosol] + adrenic acid [extracellular] + H+ [cytosol] + Pi [cytosol]. MAR00415, encoded by ABCA1.
- adrenic acid [extracellular] + Na+ [extracellular] → adrenic acid [cytosol] + Na+ [cytosol]. MAR08944 (EC 6.2.1.-), encoded by SLC27A6 or SLC27A1 or SLC27A3 or SLC27A4. MetaNetX MNXR99457. Closed in the default model.
- behenic acid [extracellular] → behenic acid [cytosol]. MAR00312, encoded by SLC27A6 or FABP3 or SLC27A1 or CD36 or SLC27A3 or FABP2 or FABP1 or FABP7 or FABP5 or SLC27A4 or FABP6 or FABP4 or FABP12 or FABP9.
- ATP [cytosol] + behenic acid [cytosol] + H2O [cytosol] → ADP [cytosol] + behenic acid [extracellular] + H+ [cytosol] + Pi [cytosol]. MAR00317, encoded by ABCA1.
- cerotic acid [extracellular] → cerotic acid [cytosol]. MAR00340, encoded by SLC27A6 or FABP3 or SLC27A1 or CD36 or SLC27A3 or FABP2 or FABP1 or FABP7 or FABP5 or SLC27A4 or FABP6 or FABP4 or FABP12 or FABP9.
- ATP [cytosol] + cerotic acid [cytosol] + H2O [cytosol] → ADP [cytosol] + cerotic acid [extracellular] + H+ [cytosol] + Pi [cytosol]. MAR00343, encoded by ABCA1.
- cis-cetoleic acid [extracellular] → cis-cetoleic acid [cytosol]. MAR00322, encoded by SLC27A6 or FABP3 or SLC27A1 or CD36 or SLC27A3 or FABP2 or FABP1 or FABP7 or FABP5 or SLC27A4 or FABP6 or FABP4 or FABP12 or FABP9.
- ATP [cytosol] + cis-cetoleic acid [cytosol] + H2O [cytosol] → ADP [cytosol] + cis-cetoleic acid [extracellular] + H+ [cytosol] + Pi [cytosol]. MAR00325, encoded by ABCA1.
- cis-erucic acid [extracellular] → cis-erucic acid [cytosol]. MAR00318, encoded by SLC27A6 or FABP3 or SLC27A1 or CD36 or SLC27A3 or FABP2 or FABP1 or FABP7 or FABP5 or SLC27A4 or FABP6 or FABP4 or FABP12 or FABP9.
- ATP [cytosol] + cis-erucic acid [cytosol] + H2O [cytosol] → ADP [cytosol] + cis-erucic acid [extracellular] + H+ [cytosol] + Pi [cytosol]. MAR00321, encoded by ABCA1.
- cis-gondoic acid [extracellular] → cis-gondoic acid [cytosol]. MAR00292, encoded by SLC27A6 or FABP3 or SLC27A1 or CD36 or SLC27A3 or FABP2 or FABP1 or FABP7 or FABP5 or SLC27A4 or FABP6 or FABP4 or FABP12 or FABP9.
- ATP [cytosol] + cis-gondoic acid [cytosol] + H2O [cytosol] → ADP [cytosol] + cis-gondoic acid [extracellular] + H+ [cytosol] + Pi [cytosol]. MAR00295, encoded by ABCA1.
- ATP [cytosol] + cis-gondoic acid [extracellular] + H2O [cytosol] → ADP [cytosol] + cis-gondoic acid [cytosol] + H+ [cytosol] + Pi [cytosol]. Transport of 11-Cis-Eicosenoate, Active, encoded by SLC27A5 or SLC27A6 or SLC27A1 or SLC27A2 or SLC27A3 or SLC27A4. PMID 16868315, 17901542, 16357361, 17495600. Closed in the default model.
- cis-vaccenic acid [extracellular] → cis-vaccenic acid [cytosol]. MAR00258, encoded by SLC27A6 or FABP3 or SLC27A1 or CD36 or SLC27A3 or FABP2 or FABP1 or FABP7 or FABP5 or SLC27A4 or FABP6 or FABP4 or FABP12 or FABP9.
- ATP [cytosol] + cis-vaccenic acid [cytosol] + H2O [cytosol] → ADP [cytosol] + cis-vaccenic acid [extracellular] + H+ [cytosol] + Pi [cytosol]. MAR00261, encoded by ABCA1.
- DHA [extracellular] → DHA [cytosol]. MAR00376, encoded by SLC27A6 or FABP3 or SLC27A1 or CD36 or SLC27A3 or FABP2 or FABP1 or FABP7 or FABP5 or SLC27A4 or FABP6 or FABP4 or FABP12 or FABP9. Closed in the default model.
- ATP [cytosol] + DHA [cytosol] + H2O [cytosol] → ADP [cytosol] + DHA [extracellular] + H+ [cytosol] + Pi [cytosol]. MAR00379, encoded by ABCA1.
- DHA [extracellular] + Na+ [extracellular] → DHA [cytosol] + Na+ [cytosol]. MAR08945 (EC 6.2.1.-), encoded by SLC27A6 or SLC27A1 or SLC27A3 or SLC27A4. MetaNetX MNXR99458. Closed in the default model.
- DPA [extracellular] → DPA [cytosol]. MAR00364, encoded by SLC27A6 or FABP3 or SLC27A1 or CD36 or SLC27A3 or FABP2 or FABP1 or FABP7 or FABP5 or SLC27A4 or FABP6 or FABP4 or FABP12 or FABP9.
- ATP [cytosol] + DPA [cytosol] + H2O [cytosol] → ADP [cytosol] + DPA [extracellular] + H+ [cytosol] + Pi [cytosol]. MAR00367, encoded by ABCA1.
- eicosanoate [extracellular] → eicosanoate [cytosol]. MAR00282, encoded by SLC27A6 or FABP3 or SLC27A1 or CD36 or SLC27A3 or FABP2 or FABP1 or FABP7 or FABP5 or SLC27A4 or FABP6 or FABP4 or FABP12 or FABP9.
- ATP [cytosol] + eicosanoate [cytosol] + H2O [cytosol] → ADP [cytosol] + eicosanoate [extracellular] + H+ [cytosol] + Pi [cytosol]. MAR00287, encoded by ABCA1.
- eicosanoate [extracellular] + Na+ [extracellular] → eicosanoate [cytosol] + Na+ [cytosol]. MAR08942 (EC 6.2.1.-), encoded by SLC27A6 or SLC27A1 or SLC27A3 or SLC27A4. MetaNetX MNXR99455. Closed in the default model.
- ATP [cytosol] + CoA [cytosol] + eicosanoate [extracellular] → AMP [cytosol] + eicosanoyl-CoA [cytosol] + PPi [cytosol]. Uptake of Arachidate, no gene assigned. PMID 10518211, 20086080, 12856180, 26635907. Rhea 46209, 46208; MetaNetX MNXR95919.
- eicosanoyl-CoA [cytosol] ⇌ eicosanoyl-CoA [peroxisome]. Fatty Acid Intracellular Transport, no gene assigned. MetaNetX MNXR95914.
- elaidate [extracellular] → elaidate [cytosol]. MAR00266, encoded by SLC27A6 or FABP3 or SLC27A1 or CD36 or SLC27A3 or FABP2 or FABP1 or FABP7 or FABP5 or SLC27A4 or FABP6 or FABP4 or FABP12 or FABP9. PMID 12856180, 12883891, 11023036, 1554704, 18021224, 4553030, 793184, 8725559, 8781017, 12739169. MetaNetX MNXR97915. Closed in the default model.
- ATP [cytosol] + elaidate [cytosol] + H2O [cytosol] → ADP [cytosol] + elaidate [extracellular] + H+ [cytosol] + Pi [cytosol]. MAR00269, encoded by ABCA1. PMID 16858612. MetaNetX MNXR105491.
- EPA [extracellular] → EPA [cytosol]. MAR00360, encoded by SLC27A6 or FABP3 or SLC27A1 or CD36 or SLC27A3 or FABP2 or FABP1 or FABP7 or FABP5 or SLC27A4 or FABP6 or FABP4 or FABP12 or FABP9.
- ATP [cytosol] + EPA [cytosol] + H2O [cytosol] → ADP [cytosol] + EPA [extracellular] + H+ [cytosol] + Pi [cytosol]. MAR00363, encoded by ABCA1.
- EPA [cytosol] ⇌ EPA [peroxisome]. MAR02575, no gene assigned.
- EPA [cytosol] ⇌ EPA [nucleus]. MAR02564, no gene assigned.
- EPA + H+ + NADPH + O2 → (18R)-HEPE + H2O + NADP+ in the cytosol. MAR02585 (EC 1.14.99.1), encoded by PTGS2 or PTGS1.
- (18R)-HEPE [cytosol] + ATP [cytosol] + H2O [cytosol] → ADP [cytosol] + H+ [cytosol] + Pi [cytosol] + (18R)-HEPE [extracellular]. Transport (ATP-Dependent) into Extracellular Space (EC 3.6.3.44), encoded by ABCC1 or ABCC4. PMID 18353444, 23945567.
- EPA [cytosol] ⇌ EPA [endoplasmic reticulum]. MAR02569, no gene assigned.
- henicosanoic acid [extracellular] → henicosanoic acid [cytosol]. MAR00308, encoded by SLC27A6 or FABP3 or SLC27A1 or CD36 or SLC27A3 or FABP2 or FABP1 or FABP7 or FABP5 or SLC27A4 or FABP6 or FABP4 or FABP12 or FABP9.
- ATP [cytosol] + H2O [cytosol] + henicosanoic acid [cytosol] → ADP [cytosol] + H+ [cytosol] + henicosanoic acid [extracellular] + Pi [cytosol]. MAR00311, encoded by ABCA1.
- lauric acid [extracellular] → lauric acid [cytosol]. MAR00187, encoded by SLC27A6 or FABP3 or SLC27A1 or CD36 or SLC27A3 or FABP2 or FABP1 or FABP7 or FABP5 or SLC27A4 or FABP6 or FABP4 or FABP12 or FABP9. PMID 12856180, 12883891, 11023036, 1554704, 18021224, 4553030, 793184, 8725559, 8781017, 12739169. MetaNetX MNXR97211. Closed in the default model.
- ATP [cytosol] + H2O [cytosol] + lauric acid [cytosol] → ADP [cytosol] + H+ [cytosol] + lauric acid [extracellular] + Pi [cytosol]. MAR00190, encoded by CA12 or CA2 or CA9 or CA14 or CA6 or CA1 or NAE1 or CA3 or ABCA1 or AP1G1 or CA4 or CA7 or CA5B or CA5A or CA8 or CA13. PMID 16858612. MetaNetX MNXR105499.
- lignocerate [extracellular] → lignocerate [cytosol]. MAR00330, encoded by SLC27A6 or FABP3 or SLC27A1 or CD36 or SLC27A3 or FABP2 or FABP1 or FABP7 or FABP5 or SLC27A4 or FABP6 or FABP4 or FABP12 or FABP9. PMID 12856180, 12883891, 11023036, 1554704, 18021224, 4553030, 793184, 8725559, 8781017, 12739169. MetaNetX MNXR101065.
- ATP [cytosol] + H2O [cytosol] + lignocerate [cytosol] → ADP [cytosol] + H+ [cytosol] + lignocerate [extracellular] + Pi [cytosol]. MAR00335, encoded by ABCA1. PMID 16858612. MetaNetX MNXR105494.
- lignocerate [extracellular] + Na+ [extracellular] → lignocerate [cytosol] + Na+ [cytosol]. MAR08946 (EC 6.2.1.-), encoded by SLC27A6 or SLC27A1 or SLC27A3 or SLC27A4. MetaNetX MNXR99459. Closed in the default model.
- ATP [cytosol] + CoA [cytosol] + lignocerate [extracellular] → AMP [cytosol] + PPi [cytosol] + tetracosanoyl-CoA [cytosol]. Lignocerate Transport by FATP, encoded by SLC27A1 or SLC27A2.
- tetracosanoyl-CoA [cytosol] ⇌ tetracosanoyl-CoA [peroxisome]. MAR03019, encoded by ABCD1.
- ATP [cytosol] + H2O [cytosol] + tetracosanoyl-CoA [cytosol] → ADP [cytosol] + H+ [cytosol] + Pi [cytosol] + tetracosanoyl-CoA [peroxisome]. Transport of Lignocericyl Coenzyme A from Cytosol to Peroxisome., encoded by ABCD1 and ABCD2. PMID 17039367, 11248239, 18854420. MetaNetX MNXR101061.
- linoleate [extracellular] → linoleate [cytosol]. MAR00396, encoded by SLC27A6 or FABP3 or SLC27A1 or CD36 or SLC27A3 or FABP2 or FABP1 or FABP7 or FABP5 or SLC27A4 or FABP6 or FABP4 or FABP12 or FABP9. PMID 12883891, 12856180, 11023036, 1554704, 18021224, 4553030, 793184, 8725559, 8781017, 12739169. MetaNetX MNXR101107. Closed in the default model.
- ATP [cytosol] + H2O [cytosol] + linoleate [cytosol] → ADP [cytosol] + H+ [cytosol] + linoleate [extracellular] + Pi [cytosol]. MAR00399, encoded by ABCA1. PMID 16858612. MetaNetX MNXR105490.
- ATP [cytosol] + CoA [cytosol] + linoleate [extracellular] → AMP [cytosol] + linoleoyl-CoA [cytosol] + PPi [cytosol]. Uptake of Linoleic Acid, encoded by SLC27A4. PMID 10518211, 20086080, 12856180, 26635907. MetaNetX MNXR101075. Closed in the default model.
- ATP [cytosol] + H2O [cytosol] + linoleoyl-CoA [cytosol] → ADP [cytosol] + H+ [cytosol] + linoleoyl-CoA [peroxisome] + Pi [cytosol]. MAR03013, encoded by IDH3G or PDZD4 or ABCD1 or SLC6A8 or PNCK or DUSP9 or SSR4 or SRPK3 or BCAP31 or PLXNB3 or L1CAM. PMID 18619829. MetaNetX MNXR106314.
- linoleoyl-CoA [cytosol] ⇌ linoleoyl-CoA [endoplasmic reticulum]. Transport Reaction (EC 2.3.1.15), no gene assigned. PMID 17466261. MetaNetX MNXR105455.
- margaric acid [extracellular] → margaric acid [cytosol]. MAR00236, encoded by SLC27A6 or FABP3 or SLC27A1 or CD36 or SLC27A3 or FABP2 or FABP1 or FABP7 or FABP5 or SLC27A4 or FABP6 or FABP4 or FABP12 or FABP9.
- ATP [cytosol] + H2O [cytosol] + margaric acid [cytosol] → ADP [cytosol] + H+ [cytosol] + margaric acid [extracellular] + Pi [cytosol]. MAR00239, encoded by ABCA1.
- mead acid [extracellular] → mead acid [cytosol]. MAR00304, encoded by SLC27A6 or FABP3 or SLC27A1 or CD36 or SLC27A3 or FABP2 or FABP1 or FABP7 or FABP5 or SLC27A4 or FABP6 or FABP4 or FABP12 or FABP9.
- ATP [cytosol] + H2O [cytosol] + mead acid [cytosol] → ADP [cytosol] + H+ [cytosol] + mead acid [extracellular] + Pi [cytosol]. MAR00307, encoded by ABCA1.
- myristic acid [extracellular] → myristic acid [cytosol]. MAR00195, encoded by SLC27A6 or FABP3 or SLC27A1 or CD36 or SLC27A3 or FABP2 or FABP1 or FABP7 or FABP5 or SLC27A4 or FABP6 or FABP4 or FABP12 or FABP9. PMID 12856180, 12883891, 11023036, 1554704, 18021224, 4553030, 793184, 8725559, 8781017, 12739169. Closed in the default model.
- ATP [cytosol] + H2O [cytosol] + myristic acid [cytosol] → ADP [cytosol] + H+ [cytosol] + myristic acid [extracellular] + Pi [cytosol]. MAR00198, encoded by ABCA1. PMID 16858612. MetaNetX MNXR105500.
- ATP [cytosol] + CoA [cytosol] + myristic acid [extracellular] → AMP [cytosol] + myristoyl-CoA [cytosol] + PPi [cytosol]. Uptake of Hexadecanoate, no gene assigned. PMID 10518211, 20086080, 12856180, 26635907. MetaNetX MNXR104970.
- SMCFA-blood-pool → 0.125 butyrate + 0.125 decanoic acid + 0.125 heptylic acid + 0.125 hexanoic acid + 0.125 nonanoic acid + 0.125 octanoic acid + 0.125 undecylic acid + 0.125 valeric acid in the extracellular. MAR00017, no gene assigned. Closed in the default model.
- decanoic acid [extracellular] ⇌ decanoic acid [cytosol]. MAR00179, encoded by SLC27A6 or FABP3 or SLC27A1 or CD36 or SLC27A3 or FABP2 or FABP1 or FABP7 or FABP5 or SLC27A4 or FABP6 or FABP4 or FABP12 or FABP9. PMID 12856180, 12883891, 11023036, 1554704, 18021224, 4553030, 793184, 8725559, 8781017, 12739169.
- ATP [cytosol] + decanoic acid [cytosol] + H2O [cytosol] → ADP [cytosol] + decanoic acid [extracellular] + H+ [cytosol] + Pi [cytosol]. ATP-Binding Cassette (ABC) Tcdb:3.A.1.211.1 (EC 1.3.1.27), encoded by ABCA1. PMID 16858612. MetaNetX MNXR105498.
- heptylic acid [extracellular] → heptylic acid [cytosol]. MAR00170, encoded by SLC27A6 or FABP3 or SLC27A1 or CD36 or SLC27A3 or FABP2 or FABP1 or FABP7 or FABP5 or SLC27A4 or FABP6 or FABP4 or FABP12 or FABP9. Closed in the default model.
- hexanoic acid [extracellular] ⇌ hexanoic acid [cytosol]. MAR00167, encoded by SLC27A6 or FABP3 or SLC27A1 or CD36 or SLC27A3 or FABP2 or FABP1 or FABP7 or FABP5 or SLC27A4 or FABP6 or FABP4 or FABP12 or FABP9.
- nonanoic acid [extracellular] ⇌ nonanoic acid [cytosol]. MAR00176, encoded by SLC27A6 or FABP3 or SLC27A1 or CD36 or SLC27A3 or FABP2 or FABP1 or FABP7 or FABP5 or SLC27A4 or FABP6 or FABP4 or FABP12 or FABP9.
- octanoic acid [extracellular] ⇌ octanoic acid [cytosol]. MAR00173, encoded by SLC27A6 or FABP3 or SLC27A1 or CD36 or SLC27A3 or FABP2 or FABP1 or FABP7 or FABP5 or SLC27A4 or FABP6 or FABP4 or FABP12 or FABP9.
- undecylic acid [extracellular] → undecylic acid [cytosol]. MAR00183, encoded by SLC27A6 or FABP3 or SLC27A1 or CD36 or SLC27A3 or FABP2 or FABP1 or FABP7 or FABP5 or SLC27A4 or FABP6 or FABP4 or FABP12 or FABP9. Closed in the default model.
- valeric acid [extracellular] ⇌ valeric acid [cytosol]. MAR00164, encoded by SLC27A6 or FABP3 or SLC27A1 or CD36 or SLC27A3 or FABP2 or FABP1 or FABP7 or FABP5 or SLC27A4 or FABP6 or FABP4 or FABP12 or FABP9.
- phytanic acid [extracellular] → phytanic acid [cytosol]. MAR00440, no gene assigned.
- phytanic acid [cytosol] → phytanic acid [peroxisome]. MAR03478, no gene assigned.
- ATP [cytosol] + bile-PC pool [cytosol] + H2O [cytosol] → ADP [cytosol] + bile-PC pool [extracellular] + H+ [cytosol] + Pi [cytosol]. MAR00470, encoded by ABCB4. PMID 12663868, 16622704, 17404808. MetaNetX MNXR102419.
- glucosylceramide pool [cytosol] ⇌ glucosylceramide pool [extracellular]. MAR00770, encoded by GLTP.
- ATP [Golgi apparatus] + glucosylceramide pool [extracellular] + H2O [Golgi apparatus] → ADP [Golgi apparatus] + glucosylceramide pool [Golgi apparatus] + H+ [Golgi apparatus] + Pi [Golgi apparatus]. Endocytosis of Glucosylceramide, no gene assigned. Closed in the default model.
- glucosylceramide pool [cytosol] ⇌ glucosylceramide pool [Golgi apparatus]. MAR08146, encoded by CERT1. MetaNetX MNXR96646.
- glucosylceramide pool [Golgi apparatus] → glucosylceramide pool [extracellular]. Vesicle Transport of Glucosylceramide from Golgi to Extracellular, no gene assigned.
- ATP [lysosome] + glucosylceramide pool [extracellular] + H2O [lysosome] → ADP [lysosome] + glucosylceramide pool [lysosome] + H+ [lysosome] + Pi [lysosome]. Endocytosis of Glucosylceramide, no gene assigned. Closed in the default model.
- glucosylceramide pool [cytosol] ⇌ glucosylceramide pool [lysosome]. MAR00769, no gene assigned.
- sphingosine-1-phosphate [cytosol] → sphingosine-1-phosphate [extracellular]. MAR00782, no gene assigned. MetaNetX MNXR100152. Closed in the default model.
- D-lactate [extracellular] + H+ [extracellular] → D-lactate [cytosol] + H+ [cytosol]. MAR03858, encoded by SLC16A8 or SLC16A6 or SLC16A7 or SLC16A3 or SLC16A1 or SLC16A4 or SLC16A5.
- D-lactate [cytosol] + H+ [cytosol] ⇌ D-lactate [mitochondria] + H+ [mitochondria]. MAR08513, encoded by SLC16A1. MetaNetX MNXR97503.
- O2- [cytosol] → O2- [extracellular]. MAR03959, no gene assigned. MetaNetX MNXR102089. Closed in the default model.
- ATP + H2O → ADP + H+ + Pi in the cytosol. MAR03964, no gene assigned. Rhea 13066, 13065; KEGG R00086. Closed in the default model.
- pyridoxal [cytosol] ⇌ pyridoxal [extracellular]. MAR04062, no gene assigned. PMID 14977409, 4469603. Rhea 28465, 28462; MetaNetX MNXR103370.
- pyridoxal-phosphate [cytosol] ⇌ pyridoxal-phosphate [extracellular]. MAR04063, no gene assigned. PMID 14977409. MetaNetX MNXR103359.
- xanthurenate [cytosol] ⇌ xanthurenate [extracellular]. MAR04249, no gene assigned. PMID 18124509, 6027578. MetaNetX MNXR105432.
- methylimidazoleacetic acid [cytosol] ⇌ methylimidazoleacetic acid [extracellular]. MAR04432, no gene assigned. MetaNetX MNXR94920.
- adenine [cytosol] ⇌ adenine [extracellular]. MAR04847, encoded by SLC29A2. PMID 12838422, 168203, 3728675, 8438778, 12006583, 14747464, 16595656, 17187757, 17279066, 6778226, 7479738, 7419607, 1260500. MetaNetX MNXR95445.
- hypoxanthine [cytosol] ⇌ hypoxanthine [extracellular]. MAR04848, encoded by SLC29A2. PMID 12838422, 168203, 3728675, 8438778, 12006583, 14747464, 16595656, 17187757, 17279066, 6778226, 7479738, 7419607, 1260500. MetaNetX MNXR100749.
- NH3 [cytosol] → NH3 [extracellular]. MAR04873, encoded by RHAG. PMID 3888072. MetaNetX MNXR101951. Closed in the default model.
- uracil [cytosol] ⇌ uracil [extracellular]. MAR04882, encoded by SLC29A2. PMID 12838422, 168203, 3728675, 8438778, 12006583, 14747464, 16595656, 17187757, 17279066, 6778226, 7479738, 7419607, 1260500. Rhea 27320, 27318; MetaNetX MNXR105147.
- H2O [cytosol] → H2O [extracellular]. MAR04885, encoded by AQP6 or SLC5A1 or AQP8 or AQP10 or AQP5 or AQP7 or AQP3 or AQP2 or AQP4 or AQP1 or AQP7B. PMID 3888072, 4684694. Rhea 29670, 29667; MetaNetX MNXR98641. Closed in the default model.
- O2 [cytosol] ⇌ O2 [extracellular]. MAR04896, no gene assigned. MetaNetX MNXR102090.
- 3 Na+ [extracellular] + Pi [extracellular] → 3 Na+ [cytosol] + Pi [cytosol]. MAR04910, encoded by SLC17A2 or SLC17A3 or SLC17A1 or SLC34A1 or SLC17A4 or SLC34A2. PMID 12750889, 12759754, 12806205, 12811560. MetaNetX MNXR102874. Closed in the default model.
- 3 Na+ [extracellular] + 2 Pi [extracellular] → 3 Na+ [cytosol] + 2 Pi [cytosol]. MAR04911, encoded by SLC20A1 or SLC20A2. MetaNetX MNXR102875.
- 2 Na+ [extracellular] + Pi [extracellular] → 2 Na+ [cytosol] + Pi [cytosol]. MAR04912, encoded by SLC20A1 or SLC20A2 or SLC34A3. MetaNetX MNXR102876. Closed in the default model.
- CO2 [cytosol] ⇌ CO2 [extracellular]. MAR04919, no gene assigned. PMID 3888072, 911815. MetaNetX MNXR96810.
- 3 Na+ [extracellular] + succinate [extracellular] → 3 Na+ [cytosol] + succinate [cytosol]. MAR04938, encoded by SLC13A3. PMID 12739168, 12915942. MetaNetX MNXR104625. Closed in the default model.
- 2 Na+ [extracellular] + succinate [extracellular] → 2 Na+ [cytosol] + succinate [cytosol]. MAR04939, encoded by SLC13A2. MetaNetX MNXR104624. Closed in the default model.
- UTP [cytosol] → UTP [extracellular]. MAR04947, no gene assigned. PMID 179827, 9305892. MetaNetX MNXR105176. Closed in the default model.
- acetaldehyde [cytosol] ⇌ acetaldehyde [extracellular]. MAR04948, no gene assigned. MetaNetX MNXR95212.
- urea [cytosol] ⇌ urea [extracellular]. MAR04949, encoded by AQP9 or SLC14A2 or SLC14A1. PMID 10505683, 10747366, 11546670, 12571750, 12856182, 8514890, 9124577. Rhea 32802, 32799; MetaNetX MNXR105156.
- nicotinamide [cytosol] ⇌ nicotinamide [extracellular]. MAR04969, no gene assigned. PMID 17928533. MetaNetX MNXR101918.
- thymine [cytosol] ⇌ thymine [extracellular]. MAR04980, encoded by SLC29A2. PMID 12838422, 168203, 3728675, 8438778, 12006583, 14747464, 16595656, 17187757, 17279066, 6778226, 7479738, 7419607, 1260500. MetaNetX MNXR104853.

Subsystem: Transport reactions